Ubiquinone and other terpenoid-quinone biosynthesis in Gardnerella vaginalis
Subsystem of 2702.178 (emmamglass/Gardnerella_Pangenome), a genome-scale metabolic model of Gardnerella vaginalis. It holds 7 reactions and 4 genes.
The model file names no subsystems; reactions are grouped by the subsystem or pathway that their identifiers have in BiGG, VMH, KEGG or MetaCyc, so a group may be only a fragment of its pathway.
Gene identifiers with a prefix, such as limn:HKT17_03515, appear to be sequence matches in KEGG and can belong to other species.

- 2-Polyprenyl-6-methoxy-1,4-benzoquinone + S-Adenosyl-L-methionine <=> 2-Polyprenyl-3-methyl-6-methoxy-1,4-benzoquinone + S-Adenosyl-homocysteine + H+ in the cytosol. R08774 (EC 2.1.1.201), encoded by limn:HKT17_03515.
- 2dmmq7 + S-Adenosyl-L-methionine <=> mql7 + S-Adenosyl-homocysteine + H+ in the cytosol. S-Adenosyl-L-Methione:Demethylmenaquinone Methyltransferase (EC 2.1.1.163), encoded by limn:HKT17_03515.
- Demethylmenaquinol + S-Adenosyl-L-methionine <=> Menaquinol + S-Adenosyl-homocysteine + H+ in the cytosol. S-adenosyl-L-methione:demethylmenaquinol methyltransferase (EC 2.1.1.163), encoded by limn:HKT17_03515.
- 2-Octaprenyl-6-methoxy-1,4-benzoquinone + S-Adenosyl-L-methionine => 2-Octaprenyl-3-methyl-6-methoxy-1,4-benzoquinone + S-Adenosyl-homocysteine + H+ in the cytosol. rxn03397_c (EC 2.1.1.201), encoded by limn:HKT17_03515.
- L-Tyrosine + 2-Oxoglutarate <=> L-Glutamate + p-hydroxyphenylpyruvate in the cytosol. Tyrosine Transaminase (EC 2.6.1.1, 2.6.1.5, 2.6.1.57), encoded by gvg:HMPREF0421_20325 or gvh:HMPREF9231_0222.
- 1-4-Dihydroxy-2-naphthoate + Phytyl diphosphate => Demethylphylloquinone + CO2 + PPi + 2 H+ in the cytosol. rxn04673 (EC 2.5.1.-), encoded by gvh:HMPREF9231_0993.
- Demethylphylloquinone + S-Adenosyl-L-methionine => Vitamin K1 + S-Adenosyl-homocysteine + H+ in the cytosol. rxn04674 (EC 2.1.1.163), encoded by limn:HKT17_03515.

Genes: limn:HKT17_03515, gvg:HMPREF0421_20325, gvh:HMPREF9231_0222, gvh:HMPREF9231_0993